peptido-conjugates in tissue regeneration biosynthesis in Nostoc punctiforme
Subsystem of Nostoc-punctiforme (paromita98/RECONSTRUCTION-OF-GENOME-SCALE-METABOLIC-MODEL), a genome-scale metabolic model of Nostoc punctiforme. It holds 18 reactions and 3 genes.

- H2O + GSH => L-Glutamate + Cys-Gly in the cytosol. glutathione gamma-glutamylaminopeptidase (EC 3.4.19.13), encoded by NC_010628_1_3293221_3294924.
- H2O + Leukotriene C4 <=> L-Glutamate + LTD4 in the cytosol. leukotriene-C4 hydrolase (EC 2.3.2.2), encoded by NC_010628_1_3293221_3294924.
- L-Glutamate + L-3-Cyanoalanine <=> H2O + gamma-Glutamyl-beta-cyanoalanine in the cytosol. (5-Glutamyl)-peptide:amino-acid 5-glutamyltransferase (EC 2.3.2.2), encoded by NC_010628_1_3293221_3294924.
- H+ + L-Glutamate + L-3-Cyanoalanine => H2O + CO2 + gamma-Glutamyl-3-aminopropiononitrile in the cytosol. gamma-glutamyltranspeptidase family protein (EC 2.3.2.2), encoded by NC_010628_1_3293221_3294924.
- L-Glutamate + 3-Aminopropiononitrile <=> H2O + gamma-Glutamyl-3-aminopropiononitrile in the cytosol. gamma-Glutamyl-beta-aminopropiononitrile amidohydrolase (EC 2.3.2.2), encoded by NC_010628_1_3293221_3294924.
- Leukotriene C4 + Amino acid <=> LTD4 + 5-L-Glutamyl amino acid in the cytosol. (5-Glutamyl)-peptide:amino-acid 5-glutamyltransferase (EC 2.3.2.2), encoded by NC_010628_1_3293221_3294924.
- H+ + (5-L-Glutamyl)-peptide + Amino acid <=> Peptide + 5-L-Glutamyl amino acid in the cytosol. (5-L-glutamyl)-peptide:amino-acid 5-glutamyltransferase (EC 2.3.2.2), encoded by NC_010628_1_3293221_3294924.
- H+ + Taurine + (5-L-Glutamyl)-peptide <=> 5-Glutamyl-taurine + Peptide in the cytosol. (5-L-glutamyl)-peptide:taurine 5-glutamyltransferase (EC 2.3.2.2), encoded by NC_010628_1_3293221_3294924.
- H+ + (5-L-Glutamyl)-peptide + Se-Methylselenocysteine <=> Peptide + 5-L-Glutamyl-Se-methylselenocysteine in the cytosol. (5-L-glutamyl)-peptide:Se-Methylselenocysteine 5-glutamyltransferase (EC 2.3.2.2), encoded by NC_010628_1_3293221_3294924.
- GSH + L-Amino acid <=> Cys-Gly + (5-L-Glutamyl)-L-amino acid in the cytosol. glutathione:L-amino-acid 5-glutamyltransferase (EC 2.3.2.2), encoded by NC_010628_1_3293221_3294924.
- O2 + Arachidonate => 15(S)-HPETE in the cytosol. Arachidonate:oxygen 15-oxidoreductase (EC 1.13.11.33), encoded by NC_010628_1_8104099_8105916.
- O2 + Arachidonate => 5(S)-HPETE in the cytosol. Arachidonate:oxygen 5-oxidoreductase (EC 1.13.11.34), encoded by NC_010628_1_664125_662707 or NC_010628_1_8104099_8105916.
- 5(S)-HPETE => H2O + LTA4 in the cytosol. arachidonate:oxygen 5-oxidoreductase (EC 1.13.11.34), encoded by NC_010628_1_664125_662707 or NC_010628_1_8104099_8105916.
- O2 + Arachidonate => 12(S)-HPETE in the cytosol. arachidonate:oxygen 12-oxidoreductase (EC 1.13.11.31), no gene assigned.
- O2 + Linoleate => 13(S)-HPODE in the cytosol. Linoleate:oxygen 13-oxidoreductase (EC 1.13.11.12), encoded by NC_010628_1_8104099_8105916.
- H2O + R-S-Glutathione => L-Glutamate + R-S-Alanylglycine in the cytosol. gamma-glutamyltranspeptidase family protein (EC 2.3.2.2), encoded by NC_010628_1_3293221_3294924.
- H2O + H+ + R-S-Glutathione => L-Glutamate + R-S-Cysteinylglycine in the cytosol. (5-Glutamyl)-peptide:amino-acid 5-glutamyltransferase (EC 2.3.2.2), encoded by NC_010628_1_3293221_3294924.
- O2 + Arachidonate => H2O + LTA4 in the cytosol. Arachidonate 5-lipoxygenase (EC 1.13.11.34), encoded by NC_010628_1_664125_662707 or NC_010628_1_8104099_8105916.

Genes: NC_010628_1_3293221_3294924, NC_010628_1_8104099_8105916, NC_010628_1_664125_662707